Nicotinate and nicotinamide metabolism in Kineococcus radiotolerans SRS30216 = ATCC BAA-149
Subsystem of Kineococcus radiotolerans SRS30216 (ModelSEED/ProjectNotebooks), a genome-scale metabolic model of Kineococcus radiotolerans SRS30216 = ATCC BAA-149. It holds 14 reactions and 13 genes.
The model file names no subsystems; reactions are grouped by the subsystem or pathway that their identifiers have in BiGG, VMH, KEGG or MetaCyc, so a group may be only a fragment of its pathway.

1. L-aspartate oxidase, EC 1.4.3.16
   L-Aspartate + O2 → Iminoaspartate + H+ + H2O2  (cytosol)
   Genes: peg_2520

2. quinolinate synthase, EC 2.5.1.72
   Iminoaspartate + Glycerone-phosphate → Phosphate + 2 H2O + Quinolinate + H+  (cytosol)
   Genes: peg_2521

3. Nicotinate-nucleotide:pyrophosphate phosphoribosyltransferase, EC 2.4.2.19
   PRPP + Quinolinate + 2 H+ → PPi + CO2 + Nicotinate ribonucleotide  (cytosol)
   Genes: peg_2519

4. Nicotinate D-ribonucleotide:pyrophosphate phosphoribosyltransferase, EC 2.4.2.11
   PPi + Nicotinate ribonucleotide ⇌ PRPP + Niacin + H+  (cytosol)
   Genes: peg_1564

5. Nicotinate D-ribonucleoside:orthophosphate ribosyltransferase, EC 2.4.2.1
   Phosphate + Nicotinate D-ribonucleoside ⇌ Niacin + Ribose 1-phosphate  (cytosol)
   Genes: peg_4228

6. N-Ribosylnicotinamide:orthophosphate ribosyltransferase, EC 2.4.2.1
   Phosphate + N-Ribosylnicotinamide ⇌ Nicotinamide + Ribose 1-phosphate  (cytosol)
   Genes: peg_4228

7. Nicotinamide amidohydrolase, EC 3.5.1.19, 3.5.1.4
   Nicotinamide + H2O → Niacin + NH3  (cytosol)
   Genes: peg_1563 or peg_4195

8. ATP:nicotinamide-nucleotide adenylyltransferase, EC 2.7.7.1, 2.7.7.18
   ATP + Nicotinate ribonucleotide ⇌ PPi + Deamido-NAD  (cytosol)
   Genes: peg_4570

9. Deamino-NAD+:ammonia ligase (AMP-forming), EC 6.3.1.5, 6.3.5.1
   ATP + NH3 + Deamido-NAD → PPi + NAD + AMP  (cytosol)
   Genes: peg_3223

10. Deamido-NAD+:L-glutamine amido-ligase (AMP-forming), EC 6.3.5.1
   ATP + H2O + L-Glutamine + Deamido-NAD → PPi + NAD + AMP + L-Glutamate  (cytosol)
   Genes: peg_3223

11. Nicotinate D-ribonucleotide phosphohydrolase, EC 3.1.3.5
   H2O + Nicotinate ribonucleotide → Phosphate + Nicotinate D-ribonucleoside + H+  (cytosol)
   Genes: peg_305 or peg_822

12. Nicotinamide ribonucleotide phosphohydrolase, EC 3.1.3.5
   H2O + Nicotinamide ribonucleotide → Phosphate + H+ + N-Ribosylnicotinamide  (cytosol)
   Genes: peg_305 or peg_822

13. ATP:nicotinamide-nucleotide adenylyltransferase, EC 2.7.7.1, 2.7.7.18
   ATP + Nicotinamide ribonucleotide ⇌ PPi + NAD  (cytosol)
   Genes: peg_4570

14. ATP:NAD+ 2'-phosphotransferase, EC 2.7.1.23
   ATP + NAD ⇌ ADP + NADP  (cytosol)
   Genes: peg_1974 or peg_3868